Acidaminococcus fermentans DSM 20731 (cgj-tang/MAMBO_MCMC_run): Alternate Carbon Metabolism
Organism: Acidaminococcus fermentans DSM 20731
33 reactions and 33 genes.
The model file names no subsystems; reactions are grouped by the subsystem or pathway that their identifiers have in BiGG, VMH, KEGG or MetaCyc, so a group may be only a fragment of its pathway.

reaction | equation | compartment | EC | gene rule | PMID
arabinose-5-phosphate isomerase | D-ribulose 5-phosphate(2-) <-> D-Arabinose 5-phosphate | cytosol | 5.3.1.13 | g.2555.peg.724 | -
adenosine hydrolase | Adenosine + H2O -> Adenine + D-ribose | cytosol | 3.2.2.8 | g.2555.peg.417 or g.2555.peg.1341 | -
N-acetylglucosamine-6-phosphate deacetylase | N-acetyl-D-glucosamine 6-phosphate(2-) + H2O -> acetate + D-Glucosamine 6-phosphate | cytosol | 3.5.1.25 | g.2555.peg.738 | -
alcohol dehydrogenase (glycerol) | D-Glyceraldehyde + H+ + NADH <-> Glycerol + NAD+ | cytosol | 1.1.1.1 | g.2555.peg.1706 | -
Glycerol dehydrogenase | Glycerol + NAD+ -> glycerone + H+ + NADH | cytosol | 1.1.1.6 | g.2555.peg.1950 or g.2555.peg.1950 | -
alcohol dehydrogenase (butanol) | butanol + NAD+ <-> Butanal + H+ + NADH | cytosol | 1.1.1.- | g.2555.peg.1075 and Unknown | -
Amylomaltase (maltotriose) | Maltose + maltotriose -> D-glucose + Maltotetraose | cytosol | 2.4.1.25 | g.2555.peg.1314 | -
xylose isomerase | D-glucose <-> D-Fructose | cytosol | 5.3.1.5 | g.2555.peg.1015 | -
Amylomaltase (maltotetraose) | Maltose + Maltotetraose -> D-glucose + maltopentaose | cytosol | 2.4.1.25 | g.2555.peg.1314 | -
Amylomaltase (maltopentaose) | Maltose + maltopentaose -> D-glucose + Maltohexaose | cytosol | 2.4.1.25 | g.2555.peg.1314 | -
Amylomaltase (maltohexaose) | Maltose + Maltohexaose -> D-glucose + maltoheptaose | cytosol | 2.4.1.25 | g.2555.peg.1314 | -
N-acetyl-D-mannosamine kinase | N-acetyl-D-mannosamine + ATP -> N-acetyl-D-mannosamine 6-phosphate(2-) + ADP + H+ | cytosol | 2.7.1.60 | g.2555.peg.1398 | -
fructose-1-phosphate kinase | ATP + D-Fructose 1-phosphate -> ADP + D-Fructose 1,6-bisphosphate + H+ | cytosol | 2.7.1.56 | 591001.3.peg.1053 | -
glycerol-3-phosphate dehydrogenase (NADP) | Glycerol 3-phosphate + NADP+ <-> Dihydroxyacetone phosphate + H+ + NADPH | cytosol | 1.1.1.94 | g.2555.peg.492 or g.2555.peg.492 | -
alkaline phosphatase | Dihydroxyacetone phosphate + H2O -> glycerone + phosphate | cytosol | 3.1.3.1 | g.2555.peg.252 | -
galactarate dehydratase | D-Galactarate -> 5-Dehydro-4-deoxy-D-glucarate + H2O | cytosol | 4.2.1.42 | g.2555.peg.1853 or g.2555.peg.1777 or g.2555.peg.1455 | -
gamma-glutamyl-gamma aminobutyric acid dehydrogenase | gamma-glutamyl-gamma-butyraldehyde + H2O + NADP+ <-> gamma-glutamyl-gamma aminobutyric acid + 2 H+ + NADPH | cytosol | 1.2.1.- | g.2555.peg.653 | -
glucarate dehydratase | D-glucarate(2-) -> 5-Dehydro-4-deoxy-D-glucarate + H2O | cytosol | 4.2.1.40 | g.2555.peg.1352 | -
2-Oxobutanoate formate lyase | 2-Oxobutanoate + CoA -> Formate + Propanoyl-CoA | cytosol | 2.3.1.54 | g.2555.peg.1280 | -
Phosphate acetyltransferase | phosphate + Propanoyl-CoA -> CoA + Propanoyl phosphate | cytosol | 2.3.1.8 | g.2555.peg.128 | -
Propionate kinase | ADP + Propanoyl phosphate <-> ATP + propionate | cytosol | 2.7.2.1 | g.2555.peg.298 | -
Phosphofructokinase | ATP + D-Tagatose 6-phosphate -> ADP + H+ + D-Tagatose 1,6-biphosphate | cytosol | 2.7.1.11 | (g.2555.peg.634 and Unknown) or g.2555.peg.1546 | -
Phosphoglycolate phosphatase | 2-phosphonatoglycolate(3-) + H2O -> glycolate + phosphate | cytosol | 3.1.3.18 | g.2555.peg.53 | -
Glycolate oxidase | glycolate + Ubiquinone-8 -> glyoxylate + Ubiquinol-8 | cytosol | 1.1.3.15 | Unknown and Unknown and g.2555.peg.936 | -
Glycolate oxidase | glycolate + Menaquinone 8 -> glyoxylate + Menaquinol 8 | cytosol | 1.1.3.15 | g.2555.peg.936 and Unknown and Unknown | -
Glycolate oxidase | 2-Demethylmenaquinone 8 + glycolate -> 2-Demethylmenaquinol 8 + glyoxylate | cytosol | 1.1.3.15 | g.2555.peg.936 and Unknown and Unknown | -
phosphoglucomutase | D-Glucose 1-phosphate <-> D-Glucose 6-phosphate | cytosol | 5.4.2.2 | Unknown | -
phosphomannomutase | D-Mannose 1-phosphate <-> D-Mannose 6-phosphate | cytosol | 5.4.2.8 | g.2555.peg.1436 | -
phosphopentomutase | alpha-D-Ribose 1-phosphate <-> alpha-D-Ribose 5-phosphate | cytosol | 5.4.2.7 | g.2555.peg.1452 | -
L(+)-tartrate dehydratase | L-tartrate -> H2O + Oxaloacetate | cytosol | 4.2.1.32 | g.2555.peg.846 or g.2555.peg.9 | -
tartronate semialdehyde reductase | 2-Hydroxy-3-oxopropanoate + H+ + NADH <-> D-glycerate + NAD+ | cytosol | 1.1.1.60 | g.2555.peg.1505 or g.2555.peg.1505 | -
UDPglucose 4-epimerase | UDPglucose <-> UDP-D-galactose(2-) | cytosol | 5.1.3.2 | g.2555.peg.1372 or g.2555.peg.64 | -
xylose isomerase | aldehydo-D-xylose <-> D-xylulose | cytosol | 5.3.1.5 | g.2555.peg.1015 | -

Genes: g.2555.peg.724, g.2555.peg.417, g.2555.peg.1341, g.2555.peg.738, g.2555.peg.1706, g.2555.peg.1075, Unknown, g.2555.peg.252, g.2555.peg.1314, g.2555.peg.1398, 591001.3.peg.1053, g.2555.peg.492, g.2555.peg.1853, g.2555.peg.1777, g.2555.peg.1455, g.2555.peg.653, g.2555.peg.1352, g.2555.peg.1950, g.2555.peg.936, g.2555.peg.1280, g.2555.peg.634, g.2555.peg.1546, g.2555.peg.53, g.2555.peg.1436, g.2555.peg.298, g.2555.peg.1452, g.2555.peg.128, g.2555.peg.846, g.2555.peg.9, g.2555.peg.1505, g.2555.peg.1372, g.2555.peg.64, g.2555.peg.1015